# Tyrosine Biosynthesis (PW327377)

Organism: Rhizobium leguminosarum bv. trifolii WSM2304
Category: Metabolic
Propagated by homology from PW000806

## Description
Tyrosine is one of the amino acid used in protein synthesis. The tyrosine biosynthesis pathways is connected with the chorismate biosynthesis pathway. Chorismate biosynthesis produce the chorismate, which can further be converted to prephenate by T-protein. Combined with cofactor, NAD, prephenate has been further converted to 4-Hydroxyphenylpyruvic acid by T-protein with generated NADH and carbon dioxide. Tyrosine aminotransferase catalyzes 4-Hydroxyphenylpyruvic acid to tyrosine, and also converts glutamic acid to oxoglutaric acid. Tyrosine will be further catalyzed into various molecules such as 2-iminoacetate, p-Cresol, 5'Deoxyadenosine and L-Methionine; or it will be exported from cell via the lysine exporter.